phosphopantothenate biosynthesis II in an organism or community that the file does not name
Subsystem of filtered-Reactions.tbl (DriesClose/Validation-PaRMMoSaHN), a genome-scale metabolic model of an organism or community that the file does not name. It holds 3 reactions and 1 gene.

- ATP + Pantetheine -> H+ + ADP + Phosphopantetheine in the cytosol. ATP:pantothenate 4'-phosphotransferase (EC 2.7.1.33), encoded by KDHFCO_05550.
- ATP + N-Pantothenoylcysteine -> H+ + ADP + (R)-4'-Phosphopantothenoyl-L-cysteine in the cytosol. ATP:pantothenate 4'-phosphotransferase (EC 2.7.1.33), encoded by KDHFCO_05550.
- ATP + PAN -> H+ + ADP + 4-phosphopantothenate in the cytosol. ATP:pantothenate 4'-phosphotransferase (EC 2.7.1.33), encoded by KDHFCO_05550.